Purine and Pyrimidine Biosynthesis in an organism or community that the file does not name
Subsystem of SRR9206106.asm1 (Gibbons-Lab/2021_microbiome_course_data), a genome-scale metabolic model of an organism or community that the file does not name. It holds 28 reactions and 32 genes.
The model file names no subsystems; reactions are grouped by the subsystem or pathway that their identifiers have in BiGG, VMH, KEGG or MetaCyc, so a group may be only a fragment of its pathway.

1. Adenylosuccinate synthase (ADSS), EC 6.3.4.4
   L-Aspartate + GTP + IMP → N6-(1,2-Dicarboxyethyl)-AMP + GDP + 2 H+ + Phosphate  (cytosol)
   Genes: k141_9_71
   Rhea 15753, 15754; KEGG R01135; MetaNetX MNXR95495

2. Adenylsuccinate lyase (ADSL1r), EC 4.3.2.2
   N6-(1,2-Dicarboxyethyl)-AMP ⇌ AMP + Fumarate  (cytosol)
   Genes: k141_110_30
   Rhea 16853, 16854; KEGG R01083; MetaNetX MNXR95493

3. Adenylosuccinate lyase (ADSL2r), EC 4.3.2.2
   (S)-2-[5-Amino-1-(5-phospho-D-ribosyl)imidazole-4-carboxamido]succinate ⇌ 5-Amino-1-(5-Phospho-D-ribosyl)imidazole-4-carboxamide + Fumarate  (cytosol)
   Genes: k141_110_30
   Rhea 23920, 23921; KEGG R04559; MetaNetX MNXR108966

4. Phosphoribosylaminoimidazolecarboxamide formyltransferase (AICART), EC 2.1.2.3
   10-Formyltetrahydrofolate + 5-Amino-1-(5-Phospho-D-ribosyl)imidazole-4-carboxamide ⇌ 5-Formamido-1-(5-phospho-D-ribosyl)imidazole-4-carboxamide + 5,6,7,8-Tetrahydrofolate  (cytosol)
   Genes: k141_10_129 or k141_11_11
   Rhea 22192, 22193; KEGG R04560; MetaNetX MNXR95639

5. IMP cyclohydrolase (IMPC), EC 2.1.2.3, 3.5.4.10
   H2O + IMP ⇌ 5-Formamido-1-(5-phospho-D-ribosyl)imidazole-4-carboxamide  (cytosol)
   Genes: k141_10_129 or k141_11_11
   Rhea 18445, 18446; KEGG R01127; MetaNetX MNXR100783

6. Phosphoribosylglycinamide formyltransferase (GARFT), EC 2.1.2.2
   10-Formyltetrahydrofolate + N1-(5-Phospho-D-ribosyl)glycinamide ⇌ N2-Formyl-N1-(5-phospho-D-ribosyl)glycinamide + H+ + 5,6,7,8-Tetrahydrofolate  (cytosol)
   Genes: k141_101_8 or k141_103_58 or k141_97_297
   Rhea 15053, 15054; KEGG R04325; MetaNetX MNXR99623

7. Phosphoribosylformylglycinamidine synthase (PRFGS), EC 6.3.5.3
   ATP + N2-Formyl-N1-(5-phospho-D-ribosyl)glycinamide + L-Glutamine + H2O → ADP + 2-(Formamido)-N1-(5-phospho-D-ribosyl)acetamidine + L-Glutamate + 2 H+ + Phosphate  (cytosol)
   Genes: k141_105_27
   Rhea 17129, 17130; MetaNetX MNXR138721

8. Phosphoribosylaminoimidazole synthase (PRAIS), EC 6.3.3.1
   ATP + 2-(Formamido)-N1-(5-phospho-D-ribosyl)acetamidine → ADP + 5-amino-1-(5-phospho-D-ribosyl)imidazole + H+ + Phosphate  (cytosol)
   Genes: k141_101_8
   Rhea 23032, 23033; MetaNetX MNXR138720

9. Phosphoribosylaminoimidazole carboxylase (AIRC2), EC 6.3.4.18
   5-amino-1-(5-phospho-D-ribosyl)imidazole + ATP + Bicarbonate → 5-phosphoribosyl-5-carboxyaminoimidazole + ADP + H+ + Phosphate  (cytosol)
   Genes: k141_40_35 or k141_97_297
   Rhea 19317, 19318; MetaNetX MNXR95644

10. Phosphoribosylaminoimidazole carboxylase (mutase rxn) (AIRC3), EC 5.4.99.18
   5-amino-1-(5-phospho-D-ribosyl)imidazole-4-carboxylate ⇌ 5-phosphoribosyl-5-carboxyaminoimidazole  (cytosol)
   Genes: k141_40_35
   Rhea 13193, 13194; KEGG R07405; MetaNetX MNXR95645

11. Fumarate dependent DHORD (DHORDfum), EC 1.3.98.1
   (S)-Dihydroorotate + Fumarate → Orotate + Succinate  (cytosol)
   Genes: k141_102_60 or k141_97_111 or k141_97_305
   Rhea 30059, 30060; KEGG R01867; MetaNetX MNXR97425

12. Orotate phosphoribosyltransferase (ORPT), EC 2.4.2.10
   Orotidine 5'-phosphate + Diphosphate ⇌ Orotate + 5-Phospho-alpha-D-ribose 1-diphosphate  (cytosol)
   Genes: k141_27_125
   Rhea 10380, 10381; KEGG R01870; MetaNetX MNXR102231

13. Glutamine phosphoribosyldiphosphate amidotransferase (GLUPRT), EC 2.4.2.14
   L-Glutamine + H2O + 5-Phospho-alpha-D-ribose 1-diphosphate → L-Glutamate + Diphosphate + 5-Phospho-beta-D-ribosylamine  (cytosol)
   Genes: k141_10_92 or k141_92_71
   Rhea 14905, 14906; KEGG R01072; MetaNetX MNXR100287

14. Phosphoribosylglycinamide synthase (PRAGSr), EC 6.3.4.13
   ATP + Glycine + 5-Phospho-beta-D-ribosylamine ⇌ ADP + N1-(5-Phospho-D-ribosyl)glycinamide + H+ + Phosphate  (cytosol)
   Genes: k141_101_8
   KEGG R04144; MetaNetX MNXR103139

15. GAR transformylase-T (GART), EC 2.1.2.-
   ATP + Formate + N1-(5-Phospho-D-ribosyl)glycinamide → ADP + N2-Formyl-N1-(5-phospho-D-ribosyl)glycinamide + H+ + Phosphate  (cytosol)
   Genes: k141_103_58 or k141_97_297
   Rhea 24829, 24830; KEGG R06974; MetaNetX MNXR100042

16. Aspartate carbamoyltransferase (ASPCT), EC 2.1.3.2
   L-Aspartate + Carbamoyl phosphate → N-Carbamoyl-L-aspartate + H+ + Phosphate  (cytosol)
   Genes: k141_10_90 or k141_97_260 or (k141_79_50 and k141_97_260) or (k141_97_260 and k141_97_261)
   Rhea 20013, 20014; KEGG R01397; MetaNetX MNXR96080

17. Dihydroorotase (DHORTS), EC 3.5.2.3
   (S)-Dihydroorotate + H2O ⇌ N-Carbamoyl-L-aspartate + H+  (cytosol)
   Genes: k141_102_158 or k141_10_90 or k141_79_50
   Rhea 24296, 24297; KEGG R01993; MetaNetX MNXR97428

18. CTP synthase (glutamine) (CTPS2), EC 6.3.4.2
   ATP + L-Glutamine + H2O + UTP → ADP + CTP + L-Glutamate + 2 H+ + Phosphate  (cytosol)
   Genes: k141_10_54
   Rhea 26426, 26427; KEGG R00573; MetaNetX MNXR96945

19. Dihydoorotic acid dehydrogenase (quinone8) (DHORD2)
   (S)-Dihydroorotate + Ubiquinone-8 → Orotate + Ubiquinol-8  (cytosol)
   Genes: k141_97_112 or k141_97_305 or (k141_97_111 and k141_97_112)
   Rhea 28687, 28688; MetaNetX MNXR97418

20. Dihydroorotic acid (menaquinone-8) (DHORD5)
   (S)-Dihydroorotate + Menaquinone 8 → Menaquinol 8 + Orotate  (cytosol)
   Genes: k141_97_305 or (k141_97_111 and k141_97_112)
   Rhea 29199, 29200; MetaNetX MNXR97421

21. Dihydoorotic acid dehydrogenase  irreversible (DHORDi), EC 1.3.99.11
   (S)-Dihydroorotate + O2 → Hydrogen peroxide + Orotate  (cytosol)
   Genes: k141_97_111 or (k141_97_111 and k141_97_112)
   Rhea 15441, 15442; MetaNetX MNXR97426

22. IMP dehydrogenase (IMPD), EC 1.1.1.205
   H2O + IMP + NAD+ → H+ + NADH + Xanthosine 5'-phosphate  (cytosol)
   Genes: k141_85_306 or k141_96_23
   Rhea 11708, 11709; KEGG R01130; MetaNetX MNXR100830

23. GMP synthase (GMPS), EC 6.3.5.2
   ATP + Ammonium + Xanthosine 5'-phosphate → AMP + GMP + 2 H+ + Diphosphate  (cytosol)
   Genes: k141_107_16 or k141_79_120
   Rhea 18301, 18302; KEGG R01230; MetaNetX MNXR100383

24. Guanylate kinase  GMPdATP (GK2), EC 2.7.4.8
   DATP + GMP ⇌ DADP + GDP  (cytosol)
   Genes: k141_85_148
   MetaNetX MNXR100145

25. GMP synthase (GMPS2), EC 6.3.5.2
   ATP + L-Glutamine + H2O + Xanthosine 5'-phosphate → AMP + L-Glutamate + GMP + 2 H+ + Diphosphate  (cytosol)
   Genes: k141_107_16 or k141_79_120
   Rhea 11680, 11681; KEGG R01231; MetaNetX MNXR100384

26. Orotidine-5'-phosphate decarboxylase (OMPDC), EC 4.1.1.23
   H+ + Orotidine 5'-phosphate → CO2 + UMP  (cytosol)
   Genes: k141_69_99
   Rhea 11596, 11597; KEGG R00965; MetaNetX MNXR102190

27. Phosphoribosylaminoimidazolesuccinocarboxamide synthase (PRASCSi), EC 6.3.2.6
   5-amino-1-(5-phospho-D-ribosyl)imidazole-4-carboxylate + L-Aspartate + ATP → (S)-2-[5-Amino-1-(5-phospho-D-ribosyl)imidazole-4-carboxamido]succinate + ADP + H+ + Phosphate  (cytosol)
   Genes: k141_69_107
   Rhea 22628, 22629; KEGG R04591; MetaNetX MNXR108987

28. YUMP synthetase (YUMPS)
   Alpha-D-Ribose 5-phosphate + Uracil ⇌ H2O + Pseudouridine 5 phosphate  (cytosol)
   Genes: k141_44_84 or (k141_110_31 and k141_27_145)
   MetaNetX MNXR103310

Genes: k141_110_30, k141_9_71, k141_10_129, k141_11_11, k141_40_35, k141_97_297, k141_10_90, k141_97_260, k141_79_50, k141_97_261, k141_10_54, k141_97_112, k141_97_305, k141_97_111, k141_102_60, k141_102_158, k141_101_8, k141_103_58, k141_85_148, k141_10_92, k141_92_71, k141_107_16, k141_79_120, k141_85_306, k141_96_23, k141_69_99, k141_27_125, k141_69_107, k141_105_27, k141_44_84, k141_110_31, k141_27_145